Cardiolipin Biosynthesis CL(i-15:0/i-20:0/23:0/i-24:0) (PW502474)

Organism: Homo sapiens
Category: Metabolic

Description
Cardiolipin (CL) is an important component of the inner mitochondrial membrane where it constitutes about 20% of the total lipid composition. It is essential for the optimal function of numerous enzymes that are involved in mitochondrial energy metabolism (Wikipedia). Cardiolipin biosynthesis occurs mainly in the mitochondria, but there also exists an alternative synthesis route for CDP-diacylglycerol that takes place in the endoplasmic reticulum. This second route may supplement this pathway. All membrane-localized enzymes are coloured dark green in the image. First, dihydroxyacetone phosphate (or glycerone phosphate) from glycolysis is used by the cytosolic enzyme glycerol-3-phosphate dehydrogenase [NAD(+)] to synthesize sn-glycerol 3-phosphate. Second, the mitochondrial outer membrane enzyme glycerol-3-phosphate acyltransferase esterifies an acyl-group to the sn-1 position of sn-glycerol 3-phosphate to form 1-acyl-sn-glycerol 3-phosphate (lysophosphatidic acid or LPA). Third, the enzyme 1-acyl-sn-glycerol-3-phosphate acyltransferase converts LPA into phosphatidic acid (PA or 1,2-diacyl-sn-glycerol 3-phosphate) by esterifying an acyl-group to the sn-2 position of the glycerol backbone. PA is then transferred to the inner mitochondrial membrane to continue cardiolipin synthesis. Fourth, magnesium-dependent phosphatidate cytidylyltransferase catalyzes the conversion of PA into CDP-diacylglycerol. Fifth, CDP-diacylglycerol--glycerol-3-phosphate 3-phosphatidyltransferase synthesizes phosphatidylglycerophosphate (PGP). Sixth, phosphatidylglycerophosphatase and protein-tyrosine phosphatase dephosphorylates PGP to form phosphatidylglycerol (PG). Last, cardiolipin synthase catalyzes the synthesis of cardiolipin by transferring a phosphatidyl group from a second CDP-diacylglycerol to PG. It requires a divalent metal cation cofactor.

Proteins
Glycerol-3-phosphate dehydrogenase [NAD(+)], cytoplasmic (GPD1, P21695); 1-Acyl-sn-glycerol-3-phosphate acyltransferase epsilon (AGPAT5, Q9NUQ2); Phosphatidate cytidylyltransferase 2 (CDS2, O95674); CDP-diacylglycerol--glycerol-3-phosphate 3-phosphatidyltransferase, mitochondrial (PGS1, Q32NB8); Phosphatidylglycerophosphatase and protein-tyrosine phosphatase 1 (PTPMT1, Q8WUK0); Cardiolipin synthase (CRLS1, Q9UJA2); Glycerol-3-phosphate acyltransferase

Genes in the diagram
GPAM

Metabolites
CDP-DG(i-15:0/i-20:0); Coenzyme A; Cytidine monophosphate; Cytidine triphosphate; Dihydroxyacetone phosphate; Glycerol 3-phosphate; Hydrogen Ion; Isoeicosanoyl-CoA; Isopentadecanoyl-CoA; LysoPA(i-15:0/0:0); NAD; NADH; PG(16:0/16:0); Phosphate; Pyrophosphate; Water

Reactions among these elements
1. Dihydroxyacetone phosphate + NADH => Glycerol 3-phosphate + NAD; catalyst: Glycerol-3-phosphate dehydrogenase [NAD(+)], cytoplasmic (GPD1)
2. Isopentadecanoyl-CoA + Glycerol 3-phosphate => Coenzyme A + LysoPA(i-15:0/0:0); catalyst: Glycerol-3-phosphate acyltransferase

References
PMID 16678169, PMID 21173190, PMID 22409430, PMID 16460752